2702.168 (emmamglass/ProbioticsAndWomensHealth): Cysteine and methionine metabolism
Organism: Gardnerella vaginalis
15 reactions and 17 genes.
The model file names no subsystems; reactions are grouped by the subsystem or pathway that their identifiers have in BiGG, VMH, KEGG or MetaCyc, so a group may be only a fragment of its pathway.
Gene identifiers with a prefix, such as gvg:HMPREF0421_20379, appear to be sequence matches in KEGG and can belong to other species.

- 5-Methylthioadenosine + H2O ⇌ 5-Methylthio-D-ribose + Adenine in the cytosol. 5'-methylthioadenosine nucleosidase (EC 3.2.2.16, 3.2.2.9), encoded by gvg:HMPREF0421_20379 or gvh:HMPREF9231_1204.
- S-Adenosyl-homocysteine + H2O ⇌ S-Ribosylhomocysteine + Adenine in the cytosol. S-Adenosyl-L-homocysteine homocysteinylribohydrolase (EC 3.2.2.9), encoded by gvg:HMPREF0421_20379 or gvh:HMPREF9231_1204.
- S-Ribosylhomocysteine → N-(3-Oxododecanoyl)homoserine lactone + Homocysteine in the cytosol. S-(5-deoxy-D-ribos-5-yl)-L-homocysteine homocysteine-lyase[(4S)-4,5-dihydroxypentan-2,3-dione-forming] (EC 4.4.1.21), encoded by gvg:HMPREF0421_20913.
- H2O + S-Adenosyl-homocysteine ⇌ Homocysteine + Adenosine in the cytosol. ADENOSYLHOMOCYSTEINASE-RXN (EC 3.3.1.1), encoded by gvh:HMPREF9231_1173.
- 5-Methyltetrahydrofolate + Homocysteine ⇌ L-Methionine + Tetrahydrofolate in the cytosol. 5-Methyltetrahydrofolate:L-homocysteine S-methyltransferase (EC 2.1.1.13), encoded by daa:AKL17_2636.
- H2O + ATP + L-Methionine → Phosphate + PPi + S-Adenosyl-L-methionine + H+ in the cytosol. Methionine Adenosyltransferase (EC 2.5.1.6), encoded by gvg:HMPREF0421_20762.
- DNA cytosine + S-Adenosyl-L-methionine ⇌ DNA 5-methylcytosine + S-Adenosyl-homocysteine + H+ in the cytosol. DNA (cytosine-5-)-methyltransferase (EC 2.1.1.37), encoded by lsn:LSA_1p00140 or plh:VT85_23895.
- Homocysteine + 5-Methyltetrahydropteroyltri-L-glutamate → L-Methionine + Tetrahydropteroyltri-L-glutamate in the cytosol. 5-Methyltetrahydropteroyltriglutamate---Homocysteine S-Methyltransferase (EC 2.1.1.14), encoded by gvh:HMPREF9231_0819.
- L-Serine ⇌ Dehydroalanine + H2O in the cytosol. L-Serine hydro-lyase (deaminating) (EC 4.3.1.17), encoded by gvg:HMPREF0421_20456.
- Acetyl-CoA + L-Serine ⇌ CoA + O-Acetyl-L-serine in the cytosol. Serine Acetyltransferase (EC 2.3.1.30), encoded by gvg:HMPREF0421_21032 or mpl:Mpal_1220.
- H2S + O-Acetyl-L-serine → Acetate + L-Cysteine in the cytosol. Cysteine Synthase (EC 2.5.1.47, 2.5.1.65), encoded by pfla:Pflav_073950 or gvg:HMPREF0421_21031.
- Mercaptopyruvate + L-Glutamate ⇌ 2-Oxoglutarate + L-Cysteine in the cytosol. CGT (EC 2.6.1.1, 2.6.1.3), encoded by gvg:HMPREF0421_20325.
- L-Cysteate + 2-Oxoglutarate ⇌ 3-Sulfopyruvate + L-Glutamate in the cytosol. L-Cysteate:2-oxoglutarate aminotransferase (EC 2.6.1.1), encoded by gvg:HMPREF0421_20325.
- 3-Sulfinoalanine + 2-Oxoglutarate ⇌ 3-Sulfinopyruvate + L-Glutamate in the cytosol. 3-Sulfino-L-Alanine:2-Oxoglutarate Aminotransferase (EC 2.6.1.1), encoded by gvg:HMPREF0421_20325.
- 3-Mercaptolactate + NAD ⇌ NADH + H+ + Mercaptopyruvate in the cytosol. 3-Mercaptolactate:NAD+ oxidoreductase (EC 1.1.1.27), encoded by gvg:HMPREF0421_20527 or gva:HMPREF0424_0663.

Genes: gvg:HMPREF0421_20379, gvh:HMPREF9231_1204, gvg:HMPREF0421_20913, gvh:HMPREF9231_1173, daa:AKL17_2636, pfla:Pflav_073950, gvg:HMPREF0421_21031, gvg:HMPREF0421_20456, gvh:HMPREF9231_0819, gvg:HMPREF0421_21032, mpl:Mpal_1220, gvg:HMPREF0421_20325, lsn:LSA_1p00140, plh:VT85_23895, gvg:HMPREF0421_20762, gvg:HMPREF0421_20527, gva:HMPREF0424_0663